iML1515_RBA (SchubertP/DeleteriousGenes): Reactions with no subsystem (part 77 of 91)
Organism: Escherichia coli str. K-12 substr. MG1655
5462 reactions and 1613 genes.

- 0.001 N-Formylmethionyl-tRNA + 0.899 GTP + 1.35 H2O + 0.05 L-Alanyl-tRNA(Ala) + 0.005 L-Cysteinyl-tRNA(Cys) + 0.022 L-Aspartyl-tRNA(Asp) + 0.035 L-Glutamyl-tRNA(Glu) + 0.018 L-Phenylalanyl-tRNA(Phe) + 0.03 Glycyl-tRNA(Gly) + 0.008 L-Histidyl-tRNA(His) + 0.024 L-Isoleucyl-tRNA(Ile) + 0.011 L-Lysine-tRNA (Lys) + 0.063 L-Leucyl-tRNA(Leu) + 0.008 L-Methionyl-tRNA (Met) + 0.018 L-Asparaginyl-tRNA(Asn) + 0.015 L-Prolyl-tRNA(Pro) + 0.009 L-Glutaminyl-tRNA(Gln) + 0.029 L-Arginyl-tRNA(Arg) + 0.03 L-Seryl-tRNA(Ser) + 0.03 L-Threonyl-tRNA(Thr) + 0.038 L-Valyl-tRNA(Val) + 0.002 L-Tryptophanyl-tRNA(Trp) + 0.004 L-Tyrosyl-tRNA(Tyr) + 0.449 ATP => 0.009 TRNA(Met) + 0.001 L-Methionine + 0.001 Formate + 0.899 GDP + 1.348 Phosphate + 1.798 H+ + 0.05 TRNA(Ala) + 0.005 TRNA(Cys) + 0.022 TRNA(Asp) + 0.035 TRNA (Glu) + 0.018 TRNA(Phe) + 0.03 TRNA(Gly) + 0.008 TRNA(His) + 0.024 TRNA(Ile) + 0.011 TRNA(Lys) + 0.063 TRNA(Leu) + 0.018 TRNA Asn C10H17O10PR2 + 0.015 TRNA(Pro) + 0.009 TRNA(Gln) + 0.029 TRNA(Arg) + 0.03 TRNA(Ser) + 0.03 TRNA(Thr) + 0.038 TRNA(Val) + 0.002 TRNA(Trp) + 0.004 TRNA(Tyr) + 0.449 capacity pm_translation + 0.449 ADP + 0.0449 capacity pm_folding + macromolecule b4024 (P08660) in the cytosol. production reaction for b4024 (µmol), no gene assigned.
- 2 macromolecule b4024 (P08660) [cytosol] + 44.4631 fwd efficiency ASPK_iso3_enzyme [cytosol] + 44.4631 rev efficiency ASPK_iso3_enzyme [cytosol] => 0.898 compartment density for c [cytosol] + 0.898 compartment density for cell [cell]. ASPK_iso3_enzyme concentration (µmol), encoded by lysC.
- 0.001 N-Formylmethionyl-tRNA + 1.099 GTP + 1.65 H2O + 0.048 L-Alanyl-tRNA(Ala) + 0.002 L-Cysteinyl-tRNA(Cys) + 0.033 L-Aspartyl-tRNA(Asp) + 0.033 L-Glutamyl-tRNA(Glu) + 0.033 L-Phenylalanyl-tRNA(Phe) + 0.039 Glycyl-tRNA(Gly) + 0.018 L-Histidyl-tRNA(His) + 0.033 L-Isoleucyl-tRNA(Ile) + 0.036 L-Lysine-tRNA (Lys) + 0.046 L-Leucyl-tRNA(Leu) + 0.014 L-Methionyl-tRNA (Met) + 0.033 L-Asparaginyl-tRNA(Asn) + 0.019 L-Prolyl-tRNA(Pro) + 0.02 L-Glutaminyl-tRNA(Gln) + 0.018 L-Arginyl-tRNA(Arg) + 0.029 L-Seryl-tRNA(Ser) + 0.036 L-Threonyl-tRNA(Thr) + 0.033 L-Valyl-tRNA(Val) + 0.01 L-Tryptophanyl-tRNA(Trp) + 0.016 L-Tyrosyl-tRNA(Tyr) + 0.549 ATP => 0.015 TRNA(Met) + 0.001 L-Methionine + 0.001 Formate + 1.099 GDP + 1.648 Phosphate + 2.198 H+ + 0.048 TRNA(Ala) + 0.002 TRNA(Cys) + 0.033 TRNA(Asp) + 0.033 TRNA (Glu) + 0.033 TRNA(Phe) + 0.039 TRNA(Gly) + 0.018 TRNA(His) + 0.033 TRNA(Ile) + 0.036 TRNA(Lys) + 0.046 TRNA(Leu) + 0.033 TRNA Asn C10H17O10PR2 + 0.019 TRNA(Pro) + 0.02 TRNA(Gln) + 0.018 TRNA(Arg) + 0.029 TRNA(Ser) + 0.036 TRNA(Thr) + 0.033 TRNA(Val) + 0.01 TRNA(Trp) + 0.016 TRNA(Tyr) + 0.549 capacity pm_translation + 0.549 ADP + 0.0549 capacity pm_folding + macromolecule b4025 (P0A6T1) in the cytosol. production reaction for b4025 (µmol), no gene assigned.
- 2 macromolecule b4025 (P0A6T1) [cytosol] + 1100.01 fwd efficiency PGI_enzyme [cytosol] + 141.43 rev efficiency PGI_enzyme [cytosol] => 1.098 compartment density for c [cytosol] + 1.098 compartment density for cell [cell]. PGI_enzyme concentration (µmol), encoded by pgi.
- 0.001 N-Formylmethionyl-tRNA [cytosol] + 0.983 GTP [cytosol] + 1.476 H2O [cytosol] + 0.048 L-Alanyl-tRNA(Ala) [cytosol] + 0.007 L-Cysteinyl-tRNA(Cys) [cytosol] + 0.009 L-Aspartyl-tRNA(Asp) [cytosol] + 0.018 L-Glutamyl-tRNA(Glu) [cytosol] + 0.032 L-Phenylalanyl-tRNA(Phe) [cytosol] + 0.047 Glycyl-tRNA(Gly) [cytosol] + 0.005 L-Histidyl-tRNA(His) [cytosol] + 0.039 L-Isoleucyl-tRNA(Ile) [cytosol] + 0.016 L-Lysine-tRNA (Lys) [cytosol] + 0.056 L-Leucyl-tRNA(Leu) [cytosol] + 0.018 L-Methionyl-tRNA (Met) [cytosol] + 0.018 L-Asparaginyl-tRNA(Asn) [cytosol] + 0.018 L-Prolyl-tRNA(Pro) [cytosol] + 0.016 L-Glutaminyl-tRNA(Gln) [cytosol] + 0.014 L-Arginyl-tRNA(Arg) [cytosol] + 0.032 L-Seryl-tRNA(Ser) [cytosol] + 0.028 L-Threonyl-tRNA(Thr) [cytosol] + 0.039 L-Valyl-tRNA(Val) [cytosol] + 0.012 L-Tryptophanyl-tRNA(Trp) [cytosol] + 0.019 L-Tyrosyl-tRNA(Tyr) [cytosol] + 0.491 ATP [cytosol] => 0.019 TRNA(Met) [cytosol] + 0.001 L-Methionine [cytosol] + 0.001 Formate [cytosol] + 0.983 GDP [cytosol] + 1.474 Phosphate [cytosol] + 1.966 H+ [cytosol] + 0.048 TRNA(Ala) [cytosol] + 0.007 TRNA(Cys) [cytosol] + 0.009 TRNA(Asp) [cytosol] + 0.018 TRNA (Glu) [cytosol] + 0.032 TRNA(Phe) [cytosol] + 0.047 TRNA(Gly) [cytosol] + 0.005 TRNA(His) [cytosol] + 0.039 TRNA(Ile) [cytosol] + 0.016 TRNA(Lys) [cytosol] + 0.056 TRNA(Leu) [cytosol] + 0.018 TRNA Asn C10H17O10PR2 [cytosol] + 0.018 TRNA(Pro) [cytosol] + 0.016 TRNA(Gln) [cytosol] + 0.014 TRNA(Arg) [cytosol] + 0.032 TRNA(Ser) [cytosol] + 0.028 TRNA(Thr) [cytosol] + 0.039 TRNA(Val) [cytosol] + 0.012 TRNA(Trp) [cytosol] + 0.019 TRNA(Tyr) [cytosol] + 0.491 capacity pm_translation [cytosol] + 0.491 ADP [cytosol] + 0.0491 capacity pm_folding [cytosol] + macromolecule b4031 (P0AGF4) [inner membrane]. production reaction for b4031 (µmol), no gene assigned.
- macromolecule b4031 (P0AGF4) [inner membrane] + 15.84 fwd efficiency XYLt2pp_enzyme [cytosol] => 0.491 compartment density for im [inner membrane] + 0.491 compartment density for cell [cell]. XYLt2pp_enzyme concentration (µmol), encoded by xylE.
- 0.001 N-Formylmethionyl-tRNA [cytosol] + 0.593 GTP [cytosol] + 0.891 H2O [cytosol] + 0.037 L-Alanyl-tRNA(Ala) [cytosol] + 0.001 L-Cysteinyl-tRNA(Cys) [cytosol] + 0.007 L-Aspartyl-tRNA(Asp) [cytosol] + 0.007 L-Glutamyl-tRNA(Glu) [cytosol] + 0.019 L-Phenylalanyl-tRNA(Phe) [cytosol] + 0.022 Glycyl-tRNA(Gly) [cytosol] + 0.004 L-Histidyl-tRNA(His) [cytosol] + 0.023 L-Isoleucyl-tRNA(Ile) [cytosol] + 0.008 L-Lysine-tRNA (Lys) [cytosol] + 0.046 L-Leucyl-tRNA(Leu) [cytosol] + 0.009 L-Methionyl-tRNA (Met) [cytosol] + 0.007 L-Asparaginyl-tRNA(Asn) [cytosol] + 0.016 L-Prolyl-tRNA(Pro) [cytosol] + 0.011 L-Glutaminyl-tRNA(Gln) [cytosol] + 0.009 L-Arginyl-tRNA(Arg) [cytosol] + 0.016 L-Seryl-tRNA(Ser) [cytosol] + 0.014 L-Threonyl-tRNA(Thr) [cytosol] + 0.024 L-Valyl-tRNA(Val) [cytosol] + 0.008 L-Tryptophanyl-tRNA(Trp) [cytosol] + 0.008 L-Tyrosyl-tRNA(Tyr) [cytosol] + 0.296 ATP [cytosol] => 0.01 TRNA(Met) [cytosol] + 0.001 L-Methionine [cytosol] + 0.001 Formate [cytosol] + 0.593 GDP [cytosol] + 0.889 Phosphate [cytosol] + 1.186 H+ [cytosol] + 0.037 TRNA(Ala) [cytosol] + 0.001 TRNA(Cys) [cytosol] + 0.007 TRNA(Asp) [cytosol] + 0.007 TRNA (Glu) [cytosol] + 0.019 TRNA(Phe) [cytosol] + 0.022 TRNA(Gly) [cytosol] + 0.004 TRNA(His) [cytosol] + 0.023 TRNA(Ile) [cytosol] + 0.008 TRNA(Lys) [cytosol] + 0.046 TRNA(Leu) [cytosol] + 0.007 TRNA Asn C10H17O10PR2 [cytosol] + 0.016 TRNA(Pro) [cytosol] + 0.011 TRNA(Gln) [cytosol] + 0.009 TRNA(Arg) [cytosol] + 0.016 TRNA(Ser) [cytosol] + 0.014 TRNA(Thr) [cytosol] + 0.024 TRNA(Val) [cytosol] + 0.008 TRNA(Trp) [cytosol] + 0.008 TRNA(Tyr) [cytosol] + 0.296 capacity pm_translation [cytosol] + 0.296 ADP [cytosol] + 0.0296 capacity pm_folding [cytosol] + macromolecule b4032 (P68183) [inner membrane]. production reaction for b4032 (µmol), no gene assigned.
- macromolecule b4032 (P68183) [inner membrane] + macromolecule b4033 (P02916) [inner membrane] + 50 macromolecule b4034 (P0AEX9) [inner membrane] + 2 macromolecule b4035 (P68187) [inner membrane] + 39.6 fwd efficiency MALTTRabcpp_enzyme [cytosol] => 21.352 compartment density for im [inner membrane] + 21.352 compartment density for cell [cell]. MALTTRabcpp_enzyme concentration (µmol), encoded by malG and malF and malE and malK.
- macromolecule b4032 (P68183) [inner membrane] + macromolecule b4033 (P02916) [inner membrane] + 50 macromolecule b4034 (P0AEX9) [inner membrane] + 2 macromolecule b4035 (P68187) [inner membrane] + 39.6 fwd efficiency MALTHXabcpp_enzyme [cytosol] => 21.352 compartment density for im [inner membrane] + 21.352 compartment density for cell [cell]. MALTHXabcpp_enzyme concentration (µmol), encoded by malG and malF and malE and malK.
- macromolecule b4032 (P68183) [inner membrane] + macromolecule b4033 (P02916) [inner membrane] + 50 macromolecule b4034 (P0AEX9) [inner membrane] + 2 macromolecule b4035 (P68187) [inner membrane] + 39.6 fwd efficiency MALTabcpp_enzyme [cytosol] => 21.352 compartment density for im [inner membrane] + 21.352 compartment density for cell [cell]. MALTabcpp_enzyme concentration (µmol), encoded by malG and malF and malE and malK.
- macromolecule b4032 (P68183) [inner membrane] + macromolecule b4033 (P02916) [inner membrane] + 50 macromolecule b4034 (P0AEX9) [inner membrane] + 2 macromolecule b4035 (P68187) [inner membrane] + 39.6 fwd efficiency 14GLUCANabcpp_enzyme [cytosol] => 21.352 compartment density for im [inner membrane] + 21.352 compartment density for cell [cell]. 14GLUCANabcpp_enzyme concentration (µmol), encoded by malG and malF and malE and malK.
- macromolecule b4032 (P68183) [inner membrane] + macromolecule b4033 (P02916) [inner membrane] + 50 macromolecule b4034 (P0AEX9) [inner membrane] + 2 macromolecule b4035 (P68187) [inner membrane] + 39.6 fwd efficiency MALTTTRabcpp_enzyme [cytosol] => 21.352 compartment density for im [inner membrane] + 21.352 compartment density for cell [cell]. MALTTTRabcpp_enzyme concentration (µmol), encoded by malG and malF and malE and malK.
- macromolecule b4032 (P68183) [inner membrane] + macromolecule b4033 (P02916) [inner membrane] + 50 macromolecule b4034 (P0AEX9) [inner membrane] + 2 macromolecule b4035 (P68187) [inner membrane] + 39.6 fwd efficiency MALTPTabcpp_enzyme [cytosol] => 21.352 compartment density for im [inner membrane] + 21.352 compartment density for cell [cell]. MALTPTabcpp_enzyme concentration (µmol), encoded by malG and malF and malE and malK.
- 0.001 N-Formylmethionyl-tRNA [cytosol] + 1.029 GTP [cytosol] + 1.545 H2O [cytosol] + 0.044 L-Alanyl-tRNA(Ala) [cytosol] + 0.003 L-Cysteinyl-tRNA(Cys) [cytosol] + 0.021 L-Aspartyl-tRNA(Asp) [cytosol] + 0.015 L-Glutamyl-tRNA(Glu) [cytosol] + 0.034 L-Phenylalanyl-tRNA(Phe) [cytosol] + 0.046 Glycyl-tRNA(Gly) [cytosol] + 0.001 L-Histidyl-tRNA(His) [cytosol] + 0.031 L-Isoleucyl-tRNA(Ile) [cytosol] + 0.023 L-Lysine-tRNA (Lys) [cytosol] + 0.068 L-Leucyl-tRNA(Leu) [cytosol] + 0.016 L-Methionyl-tRNA (Met) [cytosol] + 0.024 L-Asparaginyl-tRNA(Asn) [cytosol] + 0.021 L-Prolyl-tRNA(Pro) [cytosol] + 0.022 L-Glutaminyl-tRNA(Gln) [cytosol] + 0.016 L-Arginyl-tRNA(Arg) [cytosol] + 0.024 L-Seryl-tRNA(Ser) [cytosol] + 0.039 L-Threonyl-tRNA(Thr) [cytosol] + 0.031 L-Valyl-tRNA(Val) [cytosol] + 0.012 L-Tryptophanyl-tRNA(Trp) [cytosol] + 0.023 L-Tyrosyl-tRNA(Tyr) [cytosol] + 0.514 ATP [cytosol] => 0.017 TRNA(Met) [cytosol] + 0.001 L-Methionine [cytosol] + 0.001 Formate [cytosol] + 1.029 GDP [cytosol] + 1.543 Phosphate [cytosol] + 2.058 H+ [cytosol] + 0.044 TRNA(Ala) [cytosol] + 0.003 TRNA(Cys) [cytosol] + 0.021 TRNA(Asp) [cytosol] + 0.015 TRNA (Glu) [cytosol] + 0.034 TRNA(Phe) [cytosol] + 0.046 TRNA(Gly) [cytosol] + 0.001 TRNA(His) [cytosol] + 0.031 TRNA(Ile) [cytosol] + 0.023 TRNA(Lys) [cytosol] + 0.068 TRNA(Leu) [cytosol] + 0.024 TRNA Asn C10H17O10PR2 [cytosol] + 0.021 TRNA(Pro) [cytosol] + 0.022 TRNA(Gln) [cytosol] + 0.016 TRNA(Arg) [cytosol] + 0.024 TRNA(Ser) [cytosol] + 0.039 TRNA(Thr) [cytosol] + 0.031 TRNA(Val) [cytosol] + 0.012 TRNA(Trp) [cytosol] + 0.023 TRNA(Tyr) [cytosol] + 0.514 capacity pm_translation [cytosol] + 0.514 ADP [cytosol] + 0.0514 capacity pm_folding [cytosol] + macromolecule b4033 (P02916) [inner membrane]. production reaction for b4033 (µmol), no gene assigned.
- 0.001 N-Formylmethionyl-tRNA [cytosol] + 0.793 GTP [cytosol] + 2.775 H2O [cytosol] + 0.05 L-Alanyl-tRNA(Ala) [cytosol] + 0.024 L-Aspartyl-tRNA(Asp) [cytosol] + 0.027 L-Glutamyl-tRNA(Glu) [cytosol] + 0.016 L-Phenylalanyl-tRNA(Phe) [cytosol] + 0.03 Glycyl-tRNA(Gly) [cytosol] + 0.003 L-Histidyl-tRNA(His) [cytosol] + 0.025 L-Isoleucyl-tRNA(Ile) [cytosol] + 0.039 L-Lysine-tRNA (Lys) [cytosol] + 0.034 L-Leucyl-tRNA(Leu) [cytosol] + 0.009 L-Methionyl-tRNA (Met) [cytosol] + 0.021 L-Asparaginyl-tRNA(Asn) [cytosol] + 0.021 L-Prolyl-tRNA(Pro) [cytosol] + 0.009 L-Glutaminyl-tRNA(Gln) [cytosol] + 0.007 L-Arginyl-tRNA(Arg) [cytosol] + 0.015 L-Seryl-tRNA(Ser) [cytosol] + 0.023 L-Threonyl-tRNA(Thr) [cytosol] + 0.02 L-Valyl-tRNA(Val) [cytosol] + 0.008 L-Tryptophanyl-tRNA(Trp) [cytosol] + 0.015 L-Tyrosyl-tRNA(Tyr) [cytosol] + 1.98 ATP [cytosol] => 0.01 TRNA(Met) [cytosol] + 0.001 L-Methionine [cytosol] + 0.001 Formate [cytosol] + 0.793 GDP [cytosol] + 2.773 Phosphate [cytosol] + 3.17 H+ [cytosol] + 0.05 TRNA(Ala) [cytosol] + 0.024 TRNA(Asp) [cytosol] + 0.027 TRNA (Glu) [cytosol] + 0.016 TRNA(Phe) [cytosol] + 0.03 TRNA(Gly) [cytosol] + 0.003 TRNA(His) [cytosol] + 0.025 TRNA(Ile) [cytosol] + 0.039 TRNA(Lys) [cytosol] + 0.034 TRNA(Leu) [cytosol] + 0.021 TRNA Asn C10H17O10PR2 [cytosol] + 0.021 TRNA(Pro) [cytosol] + 0.009 TRNA(Gln) [cytosol] + 0.007 TRNA(Arg) [cytosol] + 0.015 TRNA(Ser) [cytosol] + 0.023 TRNA(Thr) [cytosol] + 0.02 TRNA(Val) [cytosol] + 0.008 TRNA(Trp) [cytosol] + 0.015 TRNA(Tyr) [cytosol] + 0.396 capacity pm_translation [cytosol] + 1.98 ADP [cytosol] + 0.0396 capacity pm_folding [cytosol] + 0.396 capacity pm_secretion [cytosol] + macromolecule b4034 (P0AEX9) [inner membrane]. production reaction for b4034 (µmol), no gene assigned.
- 0.001 N-Formylmethionyl-tRNA [cytosol] + 0.743 GTP [cytosol] + 1.116 H2O [cytosol] + 0.028 L-Alanyl-tRNA(Ala) [cytosol] + 0.003 L-Cysteinyl-tRNA(Cys) [cytosol] + 0.017 L-Aspartyl-tRNA(Asp) [cytosol] + 0.026 L-Glutamyl-tRNA(Glu) [cytosol] + 0.011 L-Phenylalanyl-tRNA(Phe) [cytosol] + 0.028 Glycyl-tRNA(Gly) [cytosol] + 0.01 L-Histidyl-tRNA(His) [cytosol] + 0.021 L-Isoleucyl-tRNA(Ile) [cytosol] + 0.015 L-Lysine-tRNA (Lys) [cytosol] + 0.04 L-Leucyl-tRNA(Leu) [cytosol] + 0.011 L-Methionyl-tRNA (Met) [cytosol] + 0.013 L-Asparaginyl-tRNA(Asn) [cytosol] + 0.02 L-Prolyl-tRNA(Pro) [cytosol] + 0.022 L-Glutaminyl-tRNA(Gln) [cytosol] + 0.024 L-Arginyl-tRNA(Arg) [cytosol] + 0.017 L-Seryl-tRNA(Ser) [cytosol] + 0.014 L-Threonyl-tRNA(Thr) [cytosol] + 0.043 L-Valyl-tRNA(Val) [cytosol] + 0.002 L-Tryptophanyl-tRNA(Trp) [cytosol] + 0.006 L-Tyrosyl-tRNA(Tyr) [cytosol] + 0.371 ATP [cytosol] => 0.012 TRNA(Met) [cytosol] + 0.001 L-Methionine [cytosol] + 0.001 Formate [cytosol] + 0.743 GDP [cytosol] + 1.114 Phosphate [cytosol] + 1.486 H+ [cytosol] + 0.028 TRNA(Ala) [cytosol] + 0.003 TRNA(Cys) [cytosol] + 0.017 TRNA(Asp) [cytosol] + 0.026 TRNA (Glu) [cytosol] + 0.011 TRNA(Phe) [cytosol] + 0.028 TRNA(Gly) [cytosol] + 0.01 TRNA(His) [cytosol] + 0.021 TRNA(Ile) [cytosol] + 0.015 TRNA(Lys) [cytosol] + 0.04 TRNA(Leu) [cytosol] + 0.013 TRNA Asn C10H17O10PR2 [cytosol] + 0.02 TRNA(Pro) [cytosol] + 0.022 TRNA(Gln) [cytosol] + 0.024 TRNA(Arg) [cytosol] + 0.017 TRNA(Ser) [cytosol] + 0.014 TRNA(Thr) [cytosol] + 0.043 TRNA(Val) [cytosol] + 0.002 TRNA(Trp) [cytosol] + 0.006 TRNA(Tyr) [cytosol] + 0.371 capacity pm_translation [cytosol] + 0.371 ADP [cytosol] + 0.0371 capacity pm_folding [cytosol] + macromolecule b4035 (P68187) [inner membrane]. production reaction for b4035 (µmol), no gene assigned.
- 0.001 N-Formylmethionyl-tRNA [cytosol] + 0.893 GTP [cytosol] + 3.125 H2O [cytosol] + 0.04 L-Alanyl-tRNA(Ala) [cytosol] + 0.002 L-Cysteinyl-tRNA(Cys) [cytosol] + 0.033 L-Aspartyl-tRNA(Asp) [cytosol] + 0.021 L-Glutamyl-tRNA(Glu) [cytosol] + 0.02 L-Phenylalanyl-tRNA(Phe) [cytosol] + 0.049 Glycyl-tRNA(Gly) [cytosol] + 0.006 L-Histidyl-tRNA(His) [cytosol] + 0.02 L-Isoleucyl-tRNA(Ile) [cytosol] + 0.02 L-Lysine-tRNA (Lys) [cytosol] + 0.022 L-Leucyl-tRNA(Leu) [cytosol] + 0.016 L-Methionyl-tRNA (Met) [cytosol] + 0.031 L-Asparaginyl-tRNA(Asn) [cytosol] + 0.009 L-Prolyl-tRNA(Pro) [cytosol] + 0.022 L-Glutaminyl-tRNA(Gln) [cytosol] + 0.017 L-Arginyl-tRNA(Arg) [cytosol] + 0.028 L-Seryl-tRNA(Ser) [cytosol] + 0.025 L-Threonyl-tRNA(Thr) [cytosol] + 0.024 L-Valyl-tRNA(Val) [cytosol] + 0.019 L-Tryptophanyl-tRNA(Trp) [cytosol] + 0.022 L-Tyrosyl-tRNA(Tyr) [cytosol] + 2.23 ATP [cytosol] => 0.017 TRNA(Met) [cytosol] + 0.001 L-Methionine [cytosol] + 0.001 Formate [cytosol] + 0.893 GDP [cytosol] + 3.123 Phosphate [cytosol] + 3.57 H+ [cytosol] + 0.04 TRNA(Ala) [cytosol] + 0.002 TRNA(Cys) [cytosol] + 0.033 TRNA(Asp) [cytosol] + 0.021 TRNA (Glu) [cytosol] + 0.02 TRNA(Phe) [cytosol] + 0.049 TRNA(Gly) [cytosol] + 0.006 TRNA(His) [cytosol] + 0.02 TRNA(Ile) [cytosol] + 0.02 TRNA(Lys) [cytosol] + 0.022 TRNA(Leu) [cytosol] + 0.031 TRNA Asn C10H17O10PR2 [cytosol] + 0.009 TRNA(Pro) [cytosol] + 0.022 TRNA(Gln) [cytosol] + 0.017 TRNA(Arg) [cytosol] + 0.028 TRNA(Ser) [cytosol] + 0.025 TRNA(Thr) [cytosol] + 0.024 TRNA(Val) [cytosol] + 0.019 TRNA(Trp) [cytosol] + 0.022 TRNA(Tyr) [cytosol] + 0.446 capacity pm_translation [cytosol] + 2.23 ADP [cytosol] + 0.0446 capacity pm_folding [cytosol] + 0.446 capacity pm_secretion [cytosol] + macromolecule b4036 (P02943) [outer membrane]. production reaction for b4036 (µmol), no gene assigned.
- 3 macromolecule b4036 (P02943) [outer membrane] => 1.338 compartment density for om [outer membrane] + 1.338 compartment density for cell [cell]. MALTPTtexi_enzyme concentration (µmol), encoded by lamB.
- 3 macromolecule b4036 (P02943) [outer membrane] => 1.338 compartment density for om [outer membrane] + 1.338 compartment density for cell [cell]. MALTtexi_enzyme concentration (µmol), encoded by lamB.
- 3 macromolecule b4036 (P02943) [outer membrane] => 1.338 compartment density for om [outer membrane] + 1.338 compartment density for cell [cell]. MALTTRtexi_enzyme concentration (µmol), encoded by lamB.
- 3 macromolecule b4036 (P02943) [outer membrane] + 32.7273 fwd efficiency GLCtex_copy1_enzyme [cytosol] => 1.338 compartment density for om [outer membrane] + 1.338 compartment density for cell [cell]. GLCtex_copy1_enzyme concentration (µmol), encoded by lamB.
- 3 macromolecule b4036 (P02943) [outer membrane] => 1.338 compartment density for om [outer membrane] + 1.338 compartment density for cell [cell]. 14GLUCANtexi_enzyme concentration (µmol), encoded by lamB.
- 3 macromolecule b4036 (P02943) [outer membrane] => 1.338 compartment density for om [outer membrane] + 1.338 compartment density for cell [cell]. MALTHXtexi_enzyme concentration (µmol), encoded by lamB.
- 3 macromolecule b4036 (P02943) [outer membrane] => 1.338 compartment density for om [outer membrane] + 1.338 compartment density for cell [cell]. MALTTTRtexi_enzyme concentration (µmol), encoded by lamB.
- 0.001 N-Formylmethionyl-tRNA + 0.331 GTP + 0.498 H2O + 0.008 L-Alanyl-tRNA(Ala) + 0.002 L-Cysteinyl-tRNA(Cys) + 0.006 L-Aspartyl-tRNA(Asp) + 0.014 L-Glutamyl-tRNA(Glu) + 0.005 L-Phenylalanyl-tRNA(Phe) + 0.011 Glycyl-tRNA(Gly) + 0.001 L-Histidyl-tRNA(His) + 0.006 L-Isoleucyl-tRNA(Ile) + 0.007 L-Lysine-tRNA (Lys) + 0.032 L-Leucyl-tRNA(Leu) + 0.003 L-Methionyl-tRNA (Met) + 0.001 L-Asparaginyl-tRNA(Asn) + 0.013 L-Prolyl-tRNA(Pro) + 0.006 L-Glutaminyl-tRNA(Gln) + 0.014 L-Arginyl-tRNA(Arg) + 0.011 L-Seryl-tRNA(Ser) + 0.011 L-Threonyl-tRNA(Thr) + 0.006 L-Valyl-tRNA(Val) + 0.004 L-Tryptophanyl-tRNA(Trp) + 0.004 L-Tyrosyl-tRNA(Tyr) + 0.165 ATP => 0.004 TRNA(Met) + 0.001 L-Methionine + 0.001 Formate + 0.331 GDP + 0.496 Phosphate + 0.662 H+ + 0.008 TRNA(Ala) + 0.002 TRNA(Cys) + 0.006 TRNA(Asp) + 0.014 TRNA (Glu) + 0.005 TRNA(Phe) + 0.011 TRNA(Gly) + 0.001 TRNA(His) + 0.006 TRNA(Ile) + 0.007 TRNA(Lys) + 0.032 TRNA(Leu) + 0.001 TRNA Asn C10H17O10PR2 + 0.013 TRNA(Pro) + 0.006 TRNA(Gln) + 0.014 TRNA(Arg) + 0.011 TRNA(Ser) + 0.011 TRNA(Thr) + 0.006 TRNA(Val) + 0.004 TRNA(Trp) + 0.004 TRNA(Tyr) + 0.165 capacity pm_translation + 0.165 ADP + 0.0165 capacity pm_folding + macromolecule b4039 (P26602) in the cytosol. production reaction for b4039 (µmol), no gene assigned.
- macromolecule b4039 (P26602) [cytosol] + 0.863063 fwd efficiency CHRPL_iso2_enzyme [cytosol] => 0.165 compartment density for c [cytosol] + 0.165 compartment density for cell [cell]. CHRPL_iso2_enzyme concentration (µmol), encoded by ubiC.
- macromolecule b4039 (P26602) [cytosol] + 0.863063 fwd efficiency ADCL_iso2_enzyme [cytosol] => 0.165 compartment density for c [cytosol] + 0.165 compartment density for cell [cell]. ADCL_iso2_enzyme concentration (µmol), encoded by ubiC.
- 0.001 N-Formylmethionyl-tRNA + 0.581 GTP + 0.873 H2O + 0.035 L-Alanyl-tRNA(Ala) + 0.003 L-Cysteinyl-tRNA(Cys) + 0.01 L-Aspartyl-tRNA(Asp) + 0.007 L-Glutamyl-tRNA(Glu) + 0.015 L-Phenylalanyl-tRNA(Phe) + 0.019 Glycyl-tRNA(Gly) + 0.004 L-Histidyl-tRNA(His) + 0.018 L-Isoleucyl-tRNA(Ile) + 0.011 L-Lysine-tRNA (Lys) + 0.045 L-Leucyl-tRNA(Leu) + 0.011 L-Methionyl-tRNA (Met) + 0.01 L-Asparaginyl-tRNA(Asn) + 0.01 L-Prolyl-tRNA(Pro) + 0.008 L-Glutaminyl-tRNA(Gln) + 0.011 L-Arginyl-tRNA(Arg) + 0.011 L-Seryl-tRNA(Ser) + 0.012 L-Threonyl-tRNA(Thr) + 0.026 L-Valyl-tRNA(Val) + 0.013 L-Tryptophanyl-tRNA(Trp) + 0.011 L-Tyrosyl-tRNA(Tyr) + 0.001 Magnesium + 0.29 ATP => 0.012 TRNA(Met) + 0.001 L-Methionine + 0.001 Formate + 0.581 GDP + 0.871 Phosphate + 1.162 H+ + 0.035 TRNA(Ala) + 0.003 TRNA(Cys) + 0.01 TRNA(Asp) + 0.007 TRNA (Glu) + 0.015 TRNA(Phe) + 0.019 TRNA(Gly) + 0.004 TRNA(His) + 0.018 TRNA(Ile) + 0.011 TRNA(Lys) + 0.045 TRNA(Leu) + 0.01 TRNA Asn C10H17O10PR2 + 0.01 TRNA(Pro) + 0.008 TRNA(Gln) + 0.011 TRNA(Arg) + 0.011 TRNA(Ser) + 0.012 TRNA(Thr) + 0.026 TRNA(Val) + 0.013 TRNA(Trp) + 0.011 TRNA(Tyr) + 0.29 capacity pm_translation + 0.29 ADP + 0.029 capacity pm_folding + macromolecule b4040 (P0AGK1) in the cytosol. production reaction for b4040 (µmol), no gene assigned.
- macromolecule b4040 (P0AGK1) [cytosol] + 6.4944 fwd efficiency HBZOPT_enzyme [cytosol] => 0.29 compartment density for c [cytosol] + 0.29 compartment density for cell [cell]. HBZOPT_enzyme concentration (µmol), encoded by ubiA.
- 0.001 N-Formylmethionyl-tRNA + 1.615 GTP + 2.424 H2O + 0.067 L-Alanyl-tRNA(Ala) + 0.005 L-Cysteinyl-tRNA(Cys) + 0.038 L-Aspartyl-tRNA(Asp) + 0.049 L-Glutamyl-tRNA(Glu) + 0.027 L-Phenylalanyl-tRNA(Phe) + 0.045 Glycyl-tRNA(Gly) + 0.024 L-Histidyl-tRNA(His) + 0.045 L-Isoleucyl-tRNA(Ile) + 0.028 L-Lysine-tRNA (Lys) + 0.104 L-Leucyl-tRNA(Leu) + 0.027 L-Methionyl-tRNA (Met) + 0.035 L-Asparaginyl-tRNA(Asn) + 0.046 L-Prolyl-tRNA(Pro) + 0.029 L-Glutaminyl-tRNA(Gln) + 0.063 L-Arginyl-tRNA(Arg) + 0.047 L-Seryl-tRNA(Ser) + 0.041 L-Threonyl-tRNA(Thr) + 0.048 L-Valyl-tRNA(Val) + 0.008 L-Tryptophanyl-tRNA(Trp) + 0.031 L-Tyrosyl-tRNA(Tyr) + 0.807 ATP => 0.028 TRNA(Met) + 0.001 L-Methionine + 0.001 Formate + 1.615 GDP + 2.422 Phosphate + 3.23 H+ + 0.067 TRNA(Ala) + 0.005 TRNA(Cys) + 0.038 TRNA(Asp) + 0.049 TRNA (Glu) + 0.027 TRNA(Phe) + 0.045 TRNA(Gly) + 0.024 TRNA(His) + 0.045 TRNA(Ile) + 0.028 TRNA(Lys) + 0.104 TRNA(Leu) + 0.035 TRNA Asn C10H17O10PR2 + 0.046 TRNA(Pro) + 0.029 TRNA(Gln) + 0.063 TRNA(Arg) + 0.047 TRNA(Ser) + 0.041 TRNA(Thr) + 0.048 TRNA(Val) + 0.008 TRNA(Trp) + 0.031 TRNA(Tyr) + 0.807 capacity pm_translation + 0.807 ADP + 0.0807 capacity pm_folding + macromolecule b4041 (P0A7A7) in the cytosol. production reaction for b4041 (µmol), no gene assigned.
- macromolecule b4041 (P0A7A7) [cytosol] + 121.571 fwd efficiency G3PAT161_enzyme [cytosol] => 0.807 compartment density for c [cytosol] + 0.807 compartment density for cell [cell]. G3PAT161_enzyme concentration (µmol), encoded by plsB.
- macromolecule b4041 (P0A7A7) [cytosol] + 39.2357 fwd efficiency G3PAT141_enzyme [cytosol] => 0.807 compartment density for c [cytosol] + 0.807 compartment density for cell [cell]. G3PAT141_enzyme concentration (µmol), encoded by plsB.
- macromolecule b4041 (P0A7A7) [cytosol] + 39.2357 fwd efficiency G3PAT120_enzyme [cytosol] => 0.807 compartment density for c [cytosol] + 0.807 compartment density for cell [cell]. G3PAT120_enzyme concentration (µmol), encoded by plsB.
- macromolecule b4041 (P0A7A7) [cytosol] + 39.2357 fwd efficiency G3PAT140_enzyme [cytosol] => 0.807 compartment density for c [cytosol] + 0.807 compartment density for cell [cell]. G3PAT140_enzyme concentration (µmol), encoded by plsB.
- macromolecule b4041 (P0A7A7) [cytosol] + 39.2357 fwd efficiency G3PAT181_enzyme [cytosol] => 0.807 compartment density for c [cytosol] + 0.807 compartment density for cell [cell]. G3PAT181_enzyme concentration (µmol), encoded by plsB.
- macromolecule b4041 (P0A7A7) [cytosol] + 39.2357 fwd efficiency G3PAT180_enzyme [cytosol] => 0.807 compartment density for c [cytosol] + 0.807 compartment density for cell [cell]. G3PAT180_enzyme concentration (µmol), encoded by plsB.
- macromolecule b4041 (P0A7A7) [cytosol] + 121.571 fwd efficiency G3PAT160_enzyme [cytosol] => 0.807 compartment density for c [cytosol] + 0.807 compartment density for cell [cell]. G3PAT160_enzyme concentration (µmol), encoded by plsB.
- 0.001 N-Formylmethionyl-tRNA + 0.245 GTP + 0.369 H2O + 0.018 L-Alanyl-tRNA(Ala) + 0.002 L-Cysteinyl-tRNA(Cys) + 0.004 L-Aspartyl-tRNA(Asp) + 0.006 L-Glutamyl-tRNA(Glu) + 0.003 L-Phenylalanyl-tRNA(Phe) + 0.008 Glycyl-tRNA(Gly) + 0.002 L-Histidyl-tRNA(His) + 0.015 L-Isoleucyl-tRNA(Ile) + 0.003 L-Lysine-tRNA (Lys) + 0.012 L-Leucyl-tRNA(Leu) + 0.004 L-Methionyl-tRNA (Met) + 0.004 L-Asparaginyl-tRNA(Asn) + 0.001 L-Glutaminyl-tRNA(Gln) + 0.006 L-Arginyl-tRNA(Arg) + 0.008 L-Seryl-tRNA(Ser) + 0.005 L-Threonyl-tRNA(Thr) + 0.014 L-Valyl-tRNA(Val) + 0.005 L-Tryptophanyl-tRNA(Trp) + 0.002 L-Tyrosyl-tRNA(Tyr) + 0.001 Magnesium + 0.122 ATP => 0.005 TRNA(Met) + 0.001 L-Methionine + 0.001 Formate + 0.245 GDP + 0.367 Phosphate + 0.49 H+ + 0.018 TRNA(Ala) + 0.002 TRNA(Cys) + 0.004 TRNA(Asp) + 0.006 TRNA (Glu) + 0.003 TRNA(Phe) + 0.008 TRNA(Gly) + 0.002 TRNA(His) + 0.015 TRNA(Ile) + 0.003 TRNA(Lys) + 0.012 TRNA(Leu) + 0.004 TRNA Asn C10H17O10PR2 + 0.001 TRNA(Gln) + 0.006 TRNA(Arg) + 0.008 TRNA(Ser) + 0.005 TRNA(Thr) + 0.014 TRNA(Val) + 0.005 TRNA(Trp) + 0.002 TRNA(Tyr) + 0.122 capacity pm_translation + 0.122 ADP + 0.0122 capacity pm_folding + macromolecule b4042 (P0ABN1) in the cytosol. production reaction for b4042 (µmol), no gene assigned.
- 3 macromolecule b4042 (P0ABN1) [cytosol] + 6.70032 fwd efficiency DAGK161_enzyme [cytosol] => 0.366 compartment density for c [cytosol] + 0.366 compartment density for cell [cell]. DAGK161_enzyme concentration (µmol), encoded by dgkA.
- 3 macromolecule b4042 (P0ABN1) [cytosol] + 6.70032 fwd efficiency DAGK141_enzyme [cytosol] => 0.366 compartment density for c [cytosol] + 0.366 compartment density for cell [cell]. DAGK141_enzyme concentration (µmol), encoded by dgkA.
- 3 macromolecule b4042 (P0ABN1) [cytosol] + 6.70032 fwd efficiency DAGK120_enzyme [cytosol] => 0.366 compartment density for c [cytosol] + 0.366 compartment density for cell [cell]. DAGK120_enzyme concentration (µmol), encoded by dgkA.
- 3 macromolecule b4042 (P0ABN1) [cytosol] + 6.70032 fwd efficiency DAGK180_enzyme [cytosol] => 0.366 compartment density for c [cytosol] + 0.366 compartment density for cell [cell]. DAGK180_enzyme concentration (µmol), encoded by dgkA.
- 3 macromolecule b4042 (P0ABN1) [cytosol] + 6.70032 fwd efficiency DAGK181_enzyme [cytosol] => 0.366 compartment density for c [cytosol] + 0.366 compartment density for cell [cell]. DAGK181_enzyme concentration (µmol), encoded by dgkA.
- 3 macromolecule b4042 (P0ABN1) [cytosol] + 6.70032 fwd efficiency DAGK140_enzyme [cytosol] => 0.366 compartment density for c [cytosol] + 0.366 compartment density for cell [cell]. DAGK140_enzyme concentration (µmol), encoded by dgkA.
- 3 macromolecule b4042 (P0ABN1) [cytosol] + 6.70032 fwd efficiency DAGK160_enzyme [cytosol] => 0.366 compartment density for c [cytosol] + 0.366 compartment density for cell [cell]. DAGK160_enzyme concentration (µmol), encoded by dgkA.
- 0.001 N-Formylmethionyl-tRNA + 0.719 GTP + 1.08 H2O + 0.04 L-Alanyl-tRNA(Ala) + 0.005 L-Cysteinyl-tRNA(Cys) + 0.017 L-Aspartyl-tRNA(Asp) + 0.024 L-Glutamyl-tRNA(Glu) + 0.01 L-Phenylalanyl-tRNA(Phe) + 0.032 Glycyl-tRNA(Gly) + 0.01 L-Histidyl-tRNA(His) + 0.015 L-Isoleucyl-tRNA(Ile) + 0.012 L-Lysine-tRNA (Lys) + 0.034 L-Leucyl-tRNA(Leu) + 0.01 L-Methionyl-tRNA (Met) + 0.008 L-Asparaginyl-tRNA(Asn) + 0.021 L-Prolyl-tRNA(Pro) + 0.013 L-Glutaminyl-tRNA(Gln) + 0.027 L-Arginyl-tRNA(Arg) + 0.016 L-Seryl-tRNA(Ser) + 0.019 L-Threonyl-tRNA(Thr) + 0.033 L-Valyl-tRNA(Val) + 0.005 L-Tryptophanyl-tRNA(Trp) + 0.008 L-Tyrosyl-tRNA(Tyr) + 0.001 Pyridoxal 5'-phosphate + 0.359 ATP => 0.011 TRNA(Met) + 0.001 L-Methionine + 0.001 Formate + 0.719 GDP + 1.078 Phosphate + 1.438 H+ + 0.04 TRNA(Ala) + 0.005 TRNA(Cys) + 0.017 TRNA(Asp) + 0.024 TRNA (Glu) + 0.01 TRNA(Phe) + 0.032 TRNA(Gly) + 0.01 TRNA(His) + 0.015 TRNA(Ile) + 0.012 TRNA(Lys) + 0.034 TRNA(Leu) + 0.008 TRNA Asn C10H17O10PR2 + 0.021 TRNA(Pro) + 0.013 TRNA(Gln) + 0.027 TRNA(Arg) + 0.016 TRNA(Ser) + 0.019 TRNA(Thr) + 0.033 TRNA(Val) + 0.005 TRNA(Trp) + 0.008 TRNA(Tyr) + 0.359 capacity pm_translation + 0.359 ADP + 0.0359 capacity pm_folding + macromolecule b4053 (P0A6B4) in the cytosol. production reaction for b4053 (µmol), no gene assigned.
- 2 macromolecule b4053 (P0A6B4) [cytosol] + 405.324 fwd efficiency ALAR_iso2_enzyme [cytosol] + 405.324 rev efficiency ALAR_iso2_enzyme [cytosol] => 0.718 compartment density for c [cytosol] + 0.718 compartment density for cell [cell]. ALAR_iso2_enzyme concentration (µmol), encoded by alr.
- 0.001 N-Formylmethionyl-tRNA + 0.795 GTP + 1.194 H2O + 0.051 L-Alanyl-tRNA(Ala) + 0.005 L-Cysteinyl-tRNA(Cys) + 0.019 L-Aspartyl-tRNA(Asp) + 0.026 L-Glutamyl-tRNA(Glu) + 0.017 L-Phenylalanyl-tRNA(Phe) + 0.03 Glycyl-tRNA(Gly) + 0.006 L-Histidyl-tRNA(His) + 0.017 L-Isoleucyl-tRNA(Ile) + 0.013 L-Lysine-tRNA (Lys) + 0.043 L-Leucyl-tRNA(Leu) + 0.011 L-Methionyl-tRNA (Met) + 0.017 L-Asparaginyl-tRNA(Asn) + 0.018 L-Prolyl-tRNA(Pro) + 0.015 L-Glutaminyl-tRNA(Gln) + 0.023 L-Arginyl-tRNA(Arg) + 0.021 L-Seryl-tRNA(Ser) + 0.015 L-Threonyl-tRNA(Thr) + 0.03 L-Valyl-tRNA(Val) + 0.005 L-Tryptophanyl-tRNA(Trp) + 0.015 L-Tyrosyl-tRNA(Tyr) + 0.001 Pyridoxal 5'-phosphate + 0.397 ATP => 0.012 TRNA(Met) + 0.001 L-Methionine + 0.001 Formate + 0.795 GDP + 1.192 Phosphate + 1.59 H+ + 0.051 TRNA(Ala) + 0.005 TRNA(Cys) + 0.019 TRNA(Asp) + 0.026 TRNA (Glu) + 0.017 TRNA(Phe) + 0.03 TRNA(Gly) + 0.006 TRNA(His) + 0.017 TRNA(Ile) + 0.013 TRNA(Lys) + 0.043 TRNA(Leu) + 0.017 TRNA Asn C10H17O10PR2 + 0.018 TRNA(Pro) + 0.015 TRNA(Gln) + 0.023 TRNA(Arg) + 0.021 TRNA(Ser) + 0.015 TRNA(Thr) + 0.03 TRNA(Val) + 0.005 TRNA(Trp) + 0.015 TRNA(Tyr) + 0.397 capacity pm_translation + 0.397 ADP + 0.0397 capacity pm_folding + macromolecule b4054 (P04693) in the cytosol. production reaction for b4054 (µmol), no gene assigned.
- 2 macromolecule b4054 (P04693) [cytosol] + 150.168 fwd efficiency LEUTAi_iso2_enzyme [cytosol] => 0.794 compartment density for c [cytosol] + 0.794 compartment density for cell [cell]. LEUTAi_iso2_enzyme concentration (µmol), encoded by tyrB.
- 2 macromolecule b4054 (P04693) [cytosol] + 76.3106 fwd efficiency TYRTA_iso3_enzyme [cytosol] + 76.3106 rev efficiency TYRTA_iso3_enzyme [cytosol] => 0.794 compartment density for c [cytosol] + 0.794 compartment density for cell [cell]. TYRTA_iso3_enzyme concentration (µmol), encoded by tyrB.
- 2 macromolecule b4054 (P04693) [cytosol] + 76.3148 fwd efficiency ASPTA_iso2_enzyme [cytosol] + 76.3148 rev efficiency ASPTA_iso2_enzyme [cytosol] => 0.794 compartment density for c [cytosol] + 0.794 compartment density for cell [cell]. ASPTA_iso2_enzyme concentration (µmol), encoded by tyrB.
- 2 macromolecule b4054 (P04693) [cytosol] + 76.315 fwd efficiency PHETA1_iso3_enzyme [cytosol] + 76.315 rev efficiency PHETA1_iso3_enzyme [cytosol] => 0.794 compartment density for c [cytosol] + 0.794 compartment density for cell [cell]. PHETA1_iso3_enzyme concentration (µmol), encoded by tyrB.
- 0.001 N-Formylmethionyl-tRNA [cytosol] + 0.475 GTP [cytosol] + 1.662 H2O [cytosol] + 0.023 L-Alanyl-tRNA(Ala) [cytosol] + 0.001 L-Cysteinyl-tRNA(Cys) [cytosol] + 0.014 L-Aspartyl-tRNA(Asp) [cytosol] + 0.011 L-Glutamyl-tRNA(Glu) [cytosol] + 0.013 L-Phenylalanyl-tRNA(Phe) [cytosol] + 0.015 Glycyl-tRNA(Gly) [cytosol] + 0.003 L-Histidyl-tRNA(His) [cytosol] + 0.016 L-Isoleucyl-tRNA(Ile) [cytosol] + 0.012 L-Lysine-tRNA (Lys) [cytosol] + 0.014 L-Leucyl-tRNA(Leu) [cytosol] + 0.005 L-Methionyl-tRNA (Met) [cytosol] + 0.015 L-Asparaginyl-tRNA(Asn) [cytosol] + 0.016 L-Prolyl-tRNA(Pro) [cytosol] + 0.008 L-Glutaminyl-tRNA(Gln) [cytosol] + 0.013 L-Arginyl-tRNA(Arg) [cytosol] + 0.02 L-Seryl-tRNA(Ser) [cytosol] + 0.013 L-Threonyl-tRNA(Thr) [cytosol] + 0.016 L-Valyl-tRNA(Val) [cytosol] + 0.005 L-Tryptophanyl-tRNA(Trp) [cytosol] + 0.004 L-Tyrosyl-tRNA(Tyr) [cytosol] + 0.001 Magnesium [cytosol] + 1.185 ATP [cytosol] => 0.006 TRNA(Met) [cytosol] + 0.001 L-Methionine [cytosol] + 0.001 Formate [cytosol] + 0.475 GDP [cytosol] + 1.66 Phosphate [cytosol] + 1.898 H+ [cytosol] + 0.023 TRNA(Ala) [cytosol] + 0.001 TRNA(Cys) [cytosol] + 0.014 TRNA(Asp) [cytosol] + 0.011 TRNA (Glu) [cytosol] + 0.013 TRNA(Phe) [cytosol] + 0.015 TRNA(Gly) [cytosol] + 0.003 TRNA(His) [cytosol] + 0.016 TRNA(Ile) [cytosol] + 0.012 TRNA(Lys) [cytosol] + 0.014 TRNA(Leu) [cytosol] + 0.015 TRNA Asn C10H17O10PR2 [cytosol] + 0.016 TRNA(Pro) [cytosol] + 0.008 TRNA(Gln) [cytosol] + 0.013 TRNA(Arg) [cytosol] + 0.02 TRNA(Ser) [cytosol] + 0.013 TRNA(Thr) [cytosol] + 0.016 TRNA(Val) [cytosol] + 0.005 TRNA(Trp) [cytosol] + 0.004 TRNA(Tyr) [cytosol] + 0.237 capacity pm_translation [cytosol] + 1.185 ADP [cytosol] + 0.0237 capacity pm_folding [cytosol] + 0.237 capacity pm_secretion [cytosol] + macromolecule b4055 (P0AE22) [periplasm]. production reaction for b4055 (µmol), no gene assigned.
- 4 macromolecule b4055 (P0AE22) [periplasm] + 101.566 fwd efficiency NTD12pp_iso2_enzyme [cytosol] => 0.948 compartment density for p [periplasm] + 0.948 compartment density for cell [cell]. NTD12pp_iso2_enzyme concentration (µmol), encoded by aphA.
- 4 macromolecule b4055 (P0AE22) [periplasm] + 89.7178 fwd efficiency PSP_Lpp_iso2_enzyme [cytosol] => 0.948 compartment density for p [periplasm] + 0.948 compartment density for cell [cell]. PSP_Lpp_iso2_enzyme concentration (µmol), encoded by aphA.
- 4 macromolecule b4055 (P0AE22) [periplasm] + 52.3987 fwd efficiency R5PPpp_iso2_enzyme [cytosol] => 0.948 compartment density for p [periplasm] + 0.948 compartment density for cell [cell]. R5PPpp_iso2_enzyme concentration (µmol), encoded by aphA.
- 4 macromolecule b4055 (P0AE22) [periplasm] + 101.566 fwd efficiency NTD6pp_iso2_enzyme [cytosol] => 0.948 compartment density for p [periplasm] + 0.948 compartment density for cell [cell]. NTD6pp_iso2_enzyme concentration (µmol), encoded by aphA.
- 4 macromolecule b4055 (P0AE22) [periplasm] + 80.5939 fwd efficiency NTD7pp_iso3_enzyme [cytosol] => 0.948 compartment density for p [periplasm] + 0.948 compartment density for cell [cell]. NTD7pp_iso3_enzyme concentration (µmol), encoded by aphA.
- 4 macromolecule b4055 (P0AE22) [periplasm] + 80.5939 fwd efficiency NTD4pp_iso3_enzyme [cytosol] => 0.948 compartment density for p [periplasm] + 0.948 compartment density for cell [cell]. NTD4pp_iso3_enzyme concentration (µmol), encoded by aphA.
- 4 macromolecule b4055 (P0AE22) [periplasm] + 80.5939 fwd efficiency NTD11pp_iso2_enzyme [cytosol] => 0.948 compartment density for p [periplasm] + 0.948 compartment density for cell [cell]. NTD11pp_iso2_enzyme concentration (µmol), encoded by aphA.
- 4 macromolecule b4055 (P0AE22) [periplasm] + 80.5939 fwd efficiency NTD9pp_iso3_enzyme [cytosol] => 0.948 compartment density for p [periplasm] + 0.948 compartment density for cell [cell]. NTD9pp_iso3_enzyme concentration (µmol), encoded by aphA.
- 4 macromolecule b4055 (P0AE22) [periplasm] + 101.566 fwd efficiency NTD3pp_iso2_enzyme [cytosol] => 0.948 compartment density for p [periplasm] + 0.948 compartment density for cell [cell]. NTD3pp_iso2_enzyme concentration (µmol), encoded by aphA.
- 4 macromolecule b4055 (P0AE22) [periplasm] + 86.233 fwd efficiency G2PPpp_iso2_enzyme [cytosol] => 0.948 compartment density for p [periplasm] + 0.948 compartment density for cell [cell]. G2PPpp_iso2_enzyme concentration (µmol), encoded by aphA.
- 4 macromolecule b4055 (P0AE22) [periplasm] + 80.5939 fwd efficiency NTD2pp_iso3_enzyme [cytosol] => 0.948 compartment density for p [periplasm] + 0.948 compartment density for cell [cell]. NTD2pp_iso3_enzyme concentration (µmol), encoded by aphA.
- 4 macromolecule b4055 (P0AE22) [periplasm] + 80.5939 fwd efficiency NTD10pp_iso2_enzyme [cytosol] => 0.948 compartment density for p [periplasm] + 0.948 compartment density for cell [cell]. NTD10pp_iso2_enzyme concentration (µmol), encoded by aphA.
- 4 macromolecule b4055 (P0AE22) [periplasm] + 101.566 fwd efficiency NTD5pp_iso2_enzyme [cytosol] => 0.948 compartment density for p [periplasm] + 0.948 compartment density for cell [cell]. NTD5pp_iso2_enzyme concentration (µmol), encoded by aphA.
- 4 macromolecule b4055 (P0AE22) [periplasm] + 101.566 fwd efficiency NTD8pp_iso2_enzyme [cytosol] => 0.948 compartment density for p [periplasm] + 0.948 compartment density for cell [cell]. NTD8pp_iso2_enzyme concentration (µmol), encoded by aphA.
- 4 macromolecule b4055 (P0AE22) [periplasm] + 101.566 fwd efficiency NTD1pp_iso2_enzyme [cytosol] => 0.948 compartment density for p [periplasm] + 0.948 compartment density for cell [cell]. NTD1pp_iso2_enzyme concentration (µmol), encoded by aphA.
- 4 macromolecule b4055 (P0AE22) [periplasm] + 87.817 fwd efficiency PTHRpp_iso2_enzyme [cytosol] => 0.948 compartment density for p [periplasm] + 0.948 compartment density for cell [cell]. PTHRpp_iso2_enzyme concentration (µmol), encoded by aphA.
- 4 macromolecule b4055 (P0AE22) [periplasm] + 91.2384 fwd efficiency TYRPpp_enzyme [cytosol] => 0.948 compartment density for p [periplasm] + 0.948 compartment density for cell [cell]. TYRPpp_enzyme concentration (µmol), encoded by aphA.